Metabolic pathways - Frieseomelitta varia (part 3 of 9)
KEGG pathway fvi01100
Organism: Frieseomelitta varia (Eukaryotes > Animals > Insects > Hymenoptera)
Derived from the reference map by orthology, which does not show that the pathway is active here.

## Molybdenum cofactor biosynthesis, GTP => molybdenum cofactor (module M00880, complete in this genome)
1. GTP <=> (8S)-3',8-Cyclo-7,8-dihydroguanosine 5'-triphosphate. GTP + S-Adenosyl-L-methionine + Reduced acceptor <=> (8S)-3',8-Cyclo-7,8-dihydroguanosine 5'-triphosphate + 5'-Deoxyadenosine + L-Methionine + Acceptor (R09394, EC 4.1.99.22). Catalysed by GTP 3',8-cyclase / cyclic pyranopterin monophosphate synthase: Mocs1 (122526805).
2. (8S)-3',8-Cyclo-7,8-dihydroguanosine 5'-triphosphate <=> Precursor Z. (8S)-3',8-Cyclo-7,8-dihydroguanosine 5'-triphosphate + H2O <=> Precursor Z + Diphosphate (R11372, EC 4.6.1.17). Catalysed by GTP 3',8-cyclase / cyclic pyranopterin monophosphate synthase: Mocs1.
3. Precursor Z <=> Molybdopterin. Precursor Z + 2 Thiocarboxy-[sulfur-carrier protein] <=> Molybdopterin + 2 Sulfur-carrier protein (R09395, EC 2.8.1.12). Catalysed by molybdopterin synthase catalytic subunit: Mocs2B (122537268).
4. Molybdopterin <=> Adenylated molybdopterin. ATP + Molybdopterin <=> Diphosphate + Adenylated molybdopterin (R09726, EC 2.7.7.75). Catalysed by gephyrin: cin (122538053).
5. Adenylated molybdopterin <=> Molybdoenzyme molybdenum cofactor. Adenylated molybdopterin + Molybdate <=> Molybdoenzyme molybdenum cofactor + AMP + H2O (R09735, EC 2.10.1.1). Catalysed by gephyrin: cin.

## Guanine ribonucleotide degradation, GMP => Urate (module M00959, complete in this genome)
1. GMP <=> Guanosine. GMP + H2O <=> Guanosine + Orthophosphate (R01227, EC 3.1.3.5). Catalysed by 5'-nucleotidase: Nt5b; 5'-nucleotidase: 122539157.
2. Guanosine <=> Guanine. Guanosine + Orthophosphate <=> Guanine + alpha-D-Ribose 1-phosphate (R02147, EC 2.4.2.1). Catalysed by purine-nucleoside phosphorylase: 122538159.
3. Guanine <=> Xanthine. Guanine + H2O <=> Xanthine + Ammonia (R01676, EC 3.5.4.3). Catalysed by guanine deaminase: DhpD (122534112).
4. Xanthine <=> Urate. Reaction R02103 (122535506, ry), as in step 7 of module M00958. Alternatively: Reaction R02107 (122535506, ry), as in step 7 of module M00958.

## Methionine degradation (module M00035, complete in this genome)
1. L-Methionine <=> S-Adenosyl-L-methionine. Orthophosphate + Diphosphate + S-Adenosyl-L-methionine <=> ATP + L-Methionine + H2O (R00177, EC 2.5.1.6). Catalysed by S-adenosylmethionine synthetase: Sam-S (122530490).
2. S-Adenosyl-L-methionine <=> S-Adenosyl-L-homocysteine. S-Adenosyl-L-methionine + DNA cytosine <=> S-Adenosyl-L-homocysteine + 5-Methylcytosine in DNA (R04858, EC 2.1.1.37). Catalysed by DNA (cytosine-5)-methyltransferase 1: 122527379, 122536964.
3. S-Adenosyl-L-homocysteine <=> L-Homocysteine. S-Adenosyl-L-homocysteine + H2O <=> Adenosine + L-Homocysteine (R00192, EC 3.13.2.1). Catalysed by adenosylhomocysteinase: Ahcy (122527551), 122528152.
4. L-Serine + L-Homocysteine <=> L-Cystathionine. L-Serine + L-Homocysteine <=> L-Cystathionine + H2O (R01290, EC 4.2.1.22). Catalysed by cystathionine beta-synthase: Cbs (122527834).

## Adenine ribonucleotide biosynthesis, IMP => ADP,ATP (module M00049, complete in this genome)
1. IMP <=> N6-(1,2-Dicarboxyethyl)-AMP. GTP + IMP + L-Aspartate <=> GDP + Orthophosphate + N6-(1,2-Dicarboxyethyl)-AMP (R01135, EC 6.3.4.4). Catalysed by adenylosuccinate synthase: Adss (122531265).
2. N6-(1,2-Dicarboxyethyl)-AMP <=> AMP. N6-(1,2-Dicarboxyethyl)-AMP <=> Fumarate + AMP (R01083, EC 4.3.2.2). Catalysed by adenylosuccinate lyase: Adsl.
3. AMP => ADP. ATP + AMP <=> 2 ADP (R00127, EC 2.7.4.3). Catalysed by adenylate kinase: 122527523, Ak1 (122530174), Ak2 (122531514), 122537329; adenylate kinase: Ak6 (122529276). Alternatively: Nucleoside triphosphate + AMP <=> NDP + ADP (R00333, EC 2.7.4.10). Catalysed by nucleoside-triphosphate--adenylate kinase: Ak3 (122535435).
4. ADP <=> ATP. ATP + NDP <=> ADP + Nucleoside triphosphate (R00331, EC 2.7.4.6). Catalysed by nucleoside-diphosphate kinase: awd, nmdyn-D6, nmdyn-D7.

## Inositol phosphate metabolism, PI=> PIP2 => Ins(1,4,5)P3 => Ins(1,3,4,5)P4 (module M00130, complete in this genome)
1. 1-Phosphatidyl-D-myo-inositol <=> 1-Phosphatidyl-1D-myo-inositol 4-phosphate. ATP + 1-Phosphatidyl-D-myo-inositol <=> ADP + 1-Phosphatidyl-1D-myo-inositol 4-phosphate (R03361, EC 2.7.1.67). Catalysed by phosphatidylinositol 4-kinase A: Pi4KIIIalpha (122527628); phosphatidylinositol 4-kinase type 2: Pi4KIIalpha (122536239); phosphatidylinositol 4-kinase B: fwd (122527328).
2. 1-Phosphatidyl-1D-myo-inositol 4-phosphate <=> 1-Phosphatidyl-D-myo-inositol 4,5-bisphosphate. ATP + 1-Phosphatidyl-1D-myo-inositol 4-phosphate <=> ADP + 1-Phosphatidyl-D-myo-inositol 4,5-bisphosphate (R03469, EC 2.7.1.68). Catalysed by 1-phosphatidylinositol-4-phosphate 5-kinase: PIP5K59B (122529246).
3. 1-Phosphatidyl-D-myo-inositol 4,5-bisphosphate <=> D-myo-Inositol 1,4,5-trisphosphate. 1-Phosphatidyl-D-myo-inositol 4,5-bisphosphate + H2O <=> D-myo-Inositol 1,4,5-trisphosphate + 1,2-Diacyl-sn-glycerol (R03435, EC 3.1.4.11). Catalysed by phosphatidylinositol phospholipase C, gamma-1: sl (122530135); phosphatidylinositol phospholipase C, beta: 122529167, Plc21C (122533495), 122533610; phosphatidylinositol phospholipase C, epsilon: 122529594.
4. D-myo-Inositol 1,4,5-trisphosphate <=> 1D-myo-Inositol 1,3,4,5-tetrakisphosphate. ATP + D-myo-Inositol 1,4,5-trisphosphate <=> ADP + 1D-myo-Inositol 1,3,4,5-tetrakisphosphate (R03433, EC 2.7.1.127). Catalysed by 1D-myo-inositol-triphosphate 3-kinase: IP3K1 (122530527), IP3K2 (122535056).

## Glycosaminoglycan biosynthesis, linkage tetrasaccharide (module M00057, complete in this genome)
1. [Protein]-L-serine <=> (Xyl)1 (Ser)1. UDP-D-xylose + [Protein]-L-serine <=> UDP + G00154 (R05925, EC 2.4.2.26). Catalysed by protein xylosyltransferase: oxt (122528801).
2. (Xyl)1 (Ser)1 <=> (Gal)1 (Xyl)1 (Ser)1. UDP-D-galactose + G00154 <=> UDP + G00155 (R05926, EC 2.4.1.133). Catalysed by xylosylprotein 4-beta-galactosyltransferase: beta4GalT7 (122535963).
3. (Gal)1 (Xyl)1 (Ser)1 <=> (Gal)2 (Xyl)1 (Ser)1. UDP-D-galactose + G00155 <=> UDP + G00156 (R05927, EC 2.4.1.134). Catalysed by galactosylxylosylprotein 3-beta-galactosyltransferase: beta3GalTII (122527186).
4. (Gal)2 (Xyl)1 (Ser)1 <=> (Gal)2 (GlcA)1 (Xyl)1 (Ser)1. UDP-D-glucuronate + G00156 <=> UDP + G00157 (R05928, EC 2.4.1.135). Catalysed by galactosylgalactosylxylosylprotein 3-beta-glucuronosyltransferase 3: GlcAT-I (122536136).

## Glycine cleavage system (module M00621, complete in this genome)
1. Glycine + Lipoylprotein <=> [Protein]-S8-aminomethyldihydrolipoyllysine + CO2 (R03425, EC 1.4.4.2). Catalysed by glycine cleavage system P protein (glycine dehydrogenase): 122534987.
2. [Protein]-S8-aminomethyldihydrolipoyllysine + Tetrahydrofolate <=> Dihydrolipoylprotein + 5,10-Methylenetetrahydrofolate + Ammonia (R04125, EC 2.1.2.10). Catalysed by glycine cleavage system T protein (aminomethyltransferase): 122534973.
3. Dihydrolipoylprotein <=> Lipoylprotein. Dihydrolipoylprotein + NAD+ <=> Lipoylprotein + NADH + H+ (R03815, EC 1.8.1.4). Catalysed by dihydrolipoyl dehydrogenase: 122527334.
4. From the substrate of step 2: Glycine + Tetrahydrofolate <=> Ammonia + 5,10-Methylenetetrahydrofolate. Glycine + Tetrahydrofolate + NAD+ <=> 5,10-Methylenetetrahydrofolate + Ammonia + CO2 + NADH + H+ (R01221, EC 1.4.1.27). Catalysed by glycine cleavage system P protein (glycine dehydrogenase): 122534987; dihydrolipoyl dehydrogenase: 122527334; glycine cleavage system T protein (aminomethyltransferase): 122534973; glycine cleavage system H protein: ppl (122534533).

## Galactose degradation, Leloir pathway, galactose => alpha-D-glucose-1P (module M00632, complete in this genome)
1. D-Galactose <=> alpha-D-Galactose (R10619, EC 5.1.3.3). Catalysed by aldose 1-epimerase: 122530216, 122539190.
2. alpha-D-Galactose <=> alpha-D-Galactose 1-phosphate. ATP + alpha-D-Galactose <=> ADP + alpha-D-Galactose 1-phosphate (R01092, EC 2.7.1.6). Catalysed by galactokinase: 122529710, 122538579.
3. alpha-D-Galactose 1-phosphate + UDP-glucose <=> UDP-alpha-D-galactose + D-Glucose 1-phosphate. UDP-glucose + alpha-D-Galactose 1-phosphate <=> D-Glucose 1-phosphate + UDP-alpha-D-galactose (R00955, EC 2.7.7.12). Catalysed by UDPglucose--hexose-1-phosphate uridylyltransferase: Galt (122537841).
4. UDP-alpha-D-galactose <=> UDP-glucose. UDP-glucose <=> UDP-alpha-D-galactose (R00291, EC 5.1.3.2). Catalysed by UDP-glucose 4-epimerase: 122528178, Gale (122539100).

## Fatty acid biosynthesis, initiation (module M00082, complete in this genome)
1. Acetyl-CoA <=> Malonyl-CoA. ATP + Acetyl-CoA + HCO3- <=> ADP + Orthophosphate + Malonyl-CoA (R00742, EC 6.4.1.2). Catalysed by acetyl-CoA carboxylase / biotin carboxylase 1: ACC (122534704).
2. Malonyl-CoA <=> Malonyl-[acyl-carrier protein]. Malonyl-CoA + Acyl-carrier protein <=> CoA + Malonyl-[acyl-carrier protein] (R01626, EC 2.3.1.39, 2.3.1.85). Catalysed by [acyl-carrier-protein] S-malonyltransferase: beg (122534872); fatty acid synthase, animal type: FASN1, 122528262.
3. From the substrate of step 1: Acetyl-CoA <=> Acetyl-[acyl-carrier protein]. Acetyl-CoA + Acyl-carrier protein <=> CoA + Acetyl-[acyl-carrier protein] (R01624, EC 2.3.1.85). Catalysed by fatty acid synthase, animal type: FASN1, 122528262.
4. Acetyl-[acyl-carrier protein] + Malonyl-[acyl-carrier protein] <=> Acetoacetyl-[acp]. Reaction R04355 (FASN1, 122528262, 122538223), as in step 1 of module M00083.

## Triacylglycerol biosynthesis (module M00089, complete in this genome)
1. sn-Glycerol 3-phosphate <=> 1-Acyl-sn-glycerol 3-phosphate. sn-Glycerol 3-phosphate + Acyl-CoA <=> 1-Acyl-sn-glycerol 3-phosphate + CoA (R00851, EC 2.3.1.15). Catalysed by glycerol-3-phosphate O-acyltransferase 1/2: mino (122532795); glycerol-3-phosphate O-acyltransferase 3/4: Gpat4 (122533076).
2. 1-Acyl-sn-glycerol 3-phosphate <=> Phosphatidate. Phosphatidate + CoA <=> 1-Acyl-sn-glycerol 3-phosphate + Acyl-CoA (R02241, EC 2.3.1.51). Catalysed by lysophosphatidate acyltransferase: Agpat1 (122527488); lysophospholipid acyltransferase 1/2: oys (122527433); lysophosphatidic acid acyltransferase / lysophosphatidylinositol acyltransferase: 122532025.
3. Phosphatidate <=> 1,2-Diacyl-sn-glycerol. Phosphatidate + H2O <=> 1,2-Diacyl-sn-glycerol + Orthophosphate (R02239, EC 3.1.3.4). Catalysed by phospholipid phosphatase: 122527384, wun (122534153); phosphatidate phosphatase LPIN: Lpin (122536053).
4. 1,2-Diacyl-sn-glycerol <=> Triacylglycerol. Triacylglycerol + CoA <=> 1,2-Diacyl-sn-glycerol + Acyl-CoA (R02251, EC 2.3.1.20). Catalysed by diacylglycerol O-acyltransferase 1: mdy (122526912).

## UDP-GlcNAc biosynthesis, eukaryotes, Fru-6P => UDP-GlcNAc (module M00892, complete in this genome)
1. D-Fructose 6-phosphate <=> D-Glucosamine 6-phosphate. L-Glutamine + D-Fructose 6-phosphate <=> L-Glutamate + D-Glucosamine 6-phosphate (R00768, EC 2.6.1.16). Catalysed by glutamine---fructose-6-phosphate transaminase (isomerizing): 122537631.
2. D-Glucosamine 6-phosphate <=> N-Acetyl-D-glucosamine 6-phosphate. Acetyl-CoA + D-Glucosamine 6-phosphate <=> CoA + N-Acetyl-D-glucosamine 6-phosphate (R02058, EC 2.3.1.4). Catalysed by glucosamine-phosphate N-acetyltransferase: Gnpnat (122529654).
3. N-Acetyl-D-glucosamine 6-phosphate <=> N-Acetyl-alpha-D-glucosamine 1-phosphate (R08193, EC 5.4.2.3). Catalysed by phosphoacetylglucosamine mutase: nst (122527380).
4. N-Acetyl-alpha-D-glucosamine 1-phosphate <=> UDP-N-acetyl-alpha-D-glucosamine. UTP + N-Acetyl-alpha-D-glucosamine 1-phosphate <=> Diphosphate + UDP-N-acetyl-alpha-D-glucosamine (R00416, EC 2.7.7.23). Catalysed by UDP-N-acetylglucosamine/UDP-N-acetylgalactosamine diphosphorylase: mmy (122527067).

## Proline metabolism (module M00972, complete in this genome)
1. L-Ornithine <=> L-Glutamate 5-semialdehyde. L-Ornithine + 2-Oxoglutarate <=> L-Glutamate 5-semialdehyde + L-Glutamate (R00667, EC 2.6.1.13). Catalysed by ornithine--oxo-acid transaminase: Oat (122536266).
2. L-Glutamate 5-semialdehyde <=> (S)-1-Pyrroline-5-carboxylate. L-Glutamate 5-semialdehyde <=> (S)-1-Pyrroline-5-carboxylate + H2O (R03314). Non-enzymatic.
3. (S)-1-Pyrroline-5-carboxylate <=> L-Proline. L-Proline + NAD+ <=> (S)-1-Pyrroline-5-carboxylate + NADH + H+ (R01248, EC 1.5.1.2). Catalysed by pyrroline-5-carboxylate reductase: P5cr (122528570), P5cr-2 (122534467). Alternatively: L-Proline + NADP+ <=> (S)-1-Pyrroline-5-carboxylate + NADPH + H+ (R01251, EC 1.5.1.2). Catalysed by pyrroline-5-carboxylate reductase: P5cr, P5cr-2.
4. L-Proline <=> (S)-1-Pyrroline-5-carboxylate. L-Proline + Quinone <=> (S)-1-Pyrroline-5-carboxylate + Hydroquinone (R01253, EC 1.5.5.2). Catalysed by proline dehydrogenase: slgA (122528732).

## GPI-anchor remodeling (module M00983, complete in this genome)
1. C22970 <=> C22971. C22970 + H2O <=> C22971 + Hexadecanoic acid (R13398, EC 3.-.-.-). Catalysed by GPI inositol-deacylase: PGAP1 (122538602).
2. C22971 <=> C22963. C22971 + H2O <=> C22963 + Ethanolamine phosphate (R13399, EC 3.1.-.-). Catalysed by ethanolamine phosphate phosphodiesterase: PGAP5 (122530649), Mppe (122533769).
3. C22963 <=> C22964. C22963 + H2O <=> C22964 + Unsaturated fatty acid (R13394, EC 3.1.1.-). Catalysed by post-GPI attachment to proteins factor 3: PGAP3 (122532537).
4. C22964 <=> C22965. C22964 + Stearoyl-CoA <=> C22965 + CoA (R13396, EC 2.3.1.-). Catalysed by post-GPI attachment to proteins factor 2: 122528509, 122535355.

## Serine biosynthesis, glycerate-3P => serine (module M00020, complete in this genome)
1. 3-Phospho-D-glycerate <=> 3-Phosphonooxypyruvate. 3-Phospho-D-glycerate + NAD+ <=> 3-Phosphonooxypyruvate + NADH + H+ (R01513, EC 1.1.1.95). Catalysed by D-3-phosphoglycerate dehydrogenase / 2-oxoglutarate reductase: 122531130.
2. 3-Phosphonooxypyruvate <=> O-Phospho-L-serine. O-Phospho-L-serine + 2-Oxoglutarate <=> 3-Phosphonooxypyruvate + L-Glutamate (R04173, EC 2.6.1.52). Catalysed by phosphoserine aminotransferase: 122538063.
3. O-Phospho-L-serine <=> L-Serine. O-Phospho-L-serine + H2O <=> L-Serine + Orthophosphate (R00582, EC 3.1.3.3). Catalysed by phosphoserine phosphatase: aay (122537807).

## GABA (gamma-Aminobutyrate) shunt (module M00027, complete in this genome)
1. L-Glutamate <=> 4-Aminobutanoate. L-Glutamate <=> 4-Aminobutanoate + CO2 (R00261, EC 4.1.1.15). Catalysed by glutamate decarboxylase: Gad1 (122531161).
2. 4-Aminobutanoate <=> Succinate semialdehyde. 4-Aminobutanoate + 2-Oxoglutarate <=> Succinate semialdehyde + L-Glutamate (R01648, EC 2.6.1.19). Catalysed by 4-aminobutyrate aminotransferase / (S)-3-amino-2-methylpropionate transaminase: 122528035, Gabat (122534200).
3. Succinate semialdehyde <=> Succinate. Succinate semialdehyde + NAD+ + H2O <=> Succinate + NADH + H+ (R00713, EC 1.2.1.24). Catalysed by succinate-semialdehyde dehydrogenase: Ssadh (122538881).

## C10-C20 isoprenoid biosynthesis, non-plant eukaryotes (module M00367, complete in this genome)
1. Dimethylallyl diphosphate + Isopentenyl diphosphate <=> Geranyl diphosphate. Dimethylallyl diphosphate + Isopentenyl diphosphate <=> Diphosphate + Geranyl diphosphate (R01658, EC 2.5.1.1). Catalysed by farnesyl diphosphate synthase: Fpps (122535321); geranylgeranyl diphosphate synthase, type III: qm (122531079).
2. Geranyl diphosphate + Isopentenyl diphosphate <=> trans,trans-Farnesyl diphosphate. Geranyl diphosphate + Isopentenyl diphosphate <=> Diphosphate + trans,trans-Farnesyl diphosphate (R02003, EC 2.5.1.10). Catalysed by farnesyl diphosphate synthase: Fpps; geranylgeranyl diphosphate synthase, type III: qm.
3. trans,trans-Farnesyl diphosphate + Isopentenyl diphosphate <=> Geranylgeranyl diphosphate. trans,trans-Farnesyl diphosphate + Isopentenyl diphosphate <=> Diphosphate + Geranylgeranyl diphosphate (R02061, EC 2.5.1.29). Catalysed by geranylgeranyl diphosphate synthase, type III: qm.

## Glycosaminoglycan biosynthesis, heparan sulfate backbone (module M00059, complete in this genome)
1. (Gal)2 (GlcA)1 (Xyl)1 (Ser)1 <=> (Gal)2 (GlcA)1 (GlcNAc)1 (Xyl)1 (Ser)1. UDP-N-acetyl-D-glucosamine + G00157 <=> UDP + G00162 (R05930, EC 2.4.1.223). Catalysed by alpha-1,4-N-acetylglucosaminyltransferase EXTL3: botv (122533497).
2. (Gal)2 (GlcA)1 (GlcNAc)1 (Xyl)1 (Ser)1 <=> (Gal)2 (GlcA)2 (GlcNAc)1 (Xyl)1 (Ser)1. UDP-D-glucuronate + G00162 <=> UDP + G00163 (R05935, EC 2.4.1.225). Catalysed by glucuronyl/N-acetylglucosaminyl transferase EXT1: ttv (122528253); glucuronyl/N-acetylglucosaminyl transferase EXT2: sotv (122535403).
3. (Gal)2 (GlcA)2 (GlcNAc)1 (Xyl)1 (Ser)1 <=> (Gal)2 (GlcA)2 (GlcNAc)2 (Xyl)1 (Ser)1. UDP-N-acetyl-D-glucosamine + G00163 <=> UDP + G00164 (R05936, EC 2.4.1.224). Catalysed by alpha-1,4-N-acetylglucosaminyltransferase EXTL3: botv.

## Proline biosynthesis, glutamate => proline (module M00015, complete in this genome)
1. L-Glutamate <=> L-Glutamyl 5-phosphate. ATP + L-Glutamate <=> ADP + L-Glutamyl 5-phosphate (R00239, EC 2.7.2.11). Catalysed by delta-1-pyrroline-5-carboxylate synthetase: P5CS (122537436).
2. L-Glutamyl 5-phosphate <=> L-Glutamate 5-semialdehyde. L-Glutamate 5-semialdehyde + Orthophosphate + NADP+ <=> L-Glutamyl 5-phosphate + NADPH + H+ (R03313, EC 1.2.1.41). Catalysed by delta-1-pyrroline-5-carboxylate synthetase: P5CS.
3. L-Glutamate 5-semialdehyde <=> (S)-1-Pyrroline-5-carboxylate. L-Glutamate 5-semialdehyde <=> (S)-1-Pyrroline-5-carboxylate + H2O (R03314). Non-enzymatic.
4. (S)-1-Pyrroline-5-carboxylate <=> L-Proline. Reaction R01251 (P5cr, P5cr-2), as in step 3 of module M00972.

## Acylglycerol degradation (module M00098, complete in this genome)
1. Triacylglycerol <=> 1,2-Diacyl-sn-glycerol. Triacylglycerol + H2O <=> 1,2-Diacyl-sn-glycerol + Fatty acid (R02250, EC 3.1.1.3). Catalysed by pancreatic triacylglycerol lipase: 122530624, 122538807, 122539204; patatin-like phospholipase domain-containing protein 2: bmm (122532238).
2. 1,2-Diacyl-sn-glycerol <=> 1-Acylglycerol. 1,2-Diacyl-sn-glycerol + H2O <=> 1-Acylglycerol + Fatty acid (R02687, EC 3.1.1.3). Catalysed by pancreatic triacylglycerol lipase: 122530624, 122538807, 122539204; patatin-like phospholipase domain-containing protein 2: bmm.
3. 1-Acylglycerol <=> Glycerol. 1-Acylglycerol + H2O <=> Glycerol + Fatty acid (R01351, EC 3.1.1.23). Catalysed by abhydrolase domain-containing protein 16A: 122530855.

## UDP-Glc biosynthesis, Glc => UDP-Glc (module M00549, complete in this genome)
1. alpha-D-Glucose <=> alpha-D-Glucose 6-phosphate. Reaction R01786 (Hex-A, 122539122), as in step 1 of module M00001.
2. alpha-D-Glucose 6-phosphate <=> D-Glucose 1-phosphate. D-Glucose 1-phosphate <=> alpha-D-Glucose 6-phosphate (R00959, EC 5.4.2.2). Catalysed by phosphoglucomutase: Pgm1 (122527713); phosphoglucomutase / phosphopentomutase: Pgm2a (122536869).
3. D-Glucose 1-phosphate <=> UDP-glucose. UTP + D-Glucose 1-phosphate <=> Diphosphate + UDP-glucose (R00289, EC 2.7.7.9). Catalysed by UTP--glucose-1-phosphate uridylyltransferase: UGP (122530553).

## Phosphatidylcholine (PC) biosynthesis, choline => PC (module M00090, complete in this genome)
1. Choline <=> Choline phosphate. ATP + Choline <=> ADP + Choline phosphate (R01021, EC 2.7.1.32). Catalysed by choline/ethanolamine kinase: 122526800.
2. Choline phosphate <=> CDP-choline. CTP + Choline phosphate <=> Diphosphate + CDP-choline (R01890, EC 2.7.7.15). Catalysed by choline-phosphate cytidylyltransferase: 122538674.
3. CDP-choline <=> Phosphatidylcholine. CDP-choline + 1,2-Diacyl-sn-glycerol <=> CMP + Phosphatidylcholine (R01321, EC 2.7.8.2). Catalysed by choline/ethanolamine phosphotransferase: bbc (122527711).

## Phosphatidylethanolamine (PE) biosynthesis, ethanolamine => PE (module M00092, complete in this genome)
1. Ethanolamine <=> Ethanolamine phosphate. ATP + Ethanolamine <=> ADP + Ethanolamine phosphate (R01468, EC 2.7.1.82). Catalysed by ethanolamine kinase: eas (122534311); choline/ethanolamine kinase: 122526800.
2. Ethanolamine phosphate <=> CDP-ethanolamine. CTP + Ethanolamine phosphate <=> Diphosphate + CDP-ethanolamine (R02038, EC 2.7.7.14). Catalysed by ethanolamine-phosphate cytidylyltransferase: Pect (122538028).
3. CDP-ethanolamine <=> Phosphatidylethanolamine. CDP-ethanolamine + 1,2-Diacyl-sn-glycerol <=> CMP + Phosphatidylethanolamine (R02057, EC 2.7.8.1). Catalysed by ethanolaminephosphotransferase: 122527136; choline/ethanolamine phosphotransferase: bbc.

## Lipoic acid biosynthesis, animals and bacteria, octanoyl-ACP => dihydrolipoyl-H => dihydrolipoyl-E2 (module M00883, complete in this genome)
1. Octanoyl-[acp] <=> [Glycine cleavage system H]-N6-octanoyl-L-lysine. Octanoyl-[acp] + Glycine cleavage system H <=> [Glycine cleavage system H]-N6-octanoyl-L-lysine + Acyl-carrier protein (R12428, EC 2.3.1.181). Catalysed by lipoyl(octanoyl) transferase 2: Lipt2 (122531967).
2. [Glycine cleavage system H]-N6-octanoyl-L-lysine <=> Dihydrolipoylprotein. [Glycine cleavage system H]-N6-octanoyl-L-lysine + [Fe-S] cluster scaffold protein carrying a [4Fe-4S]2+ cluster + 2 S-Adenosyl-L-methionine + 2 Reduced [2Fe-2S] ferredoxin + 8 H+ <=> Dihydrolipoylprotein + [Fe-S] cluster scaffold protein + 2 Hydrogen sulfide + 4 Fe2+ + 2 L-Methionine + 2 5'-Deoxyadenosine + 2 Oxidized [2Fe-2S] ferredoxin (R12424, EC 2.8.1.8). Catalysed by lipoyl synthase: Las (122528931).
3. Dihydrolipoylprotein <=> Enzyme N6-(dihydrolipoyl)lysine. Dihydrolipoylprotein + Lipoyl-carrier protein E2 <=> Glycine cleavage system H + Enzyme N6-(dihydrolipoyl)lysine (R12432, EC 2.3.1.204). Catalysed by lipoyltransferase 1: Lipt1 (122538236).

## Molting hormone biosynthesis, insects, 2,22,25-trideoxyecdysone => ecdysone => 20-hydroxyecdysone (module M01013, complete in this genome)
1. 2,22,25-Trideoxyecdysone <=> 2,22-Dideoxyecdysone (R08133, EC 1.14.-.-). Catalysed by ecdysteroid 25-hydroxylase: phtm (122533046).
2. 2,22-Dideoxyecdysone <=> 2-Deoxyecdysone. 2,22-Dideoxyecdysone + Oxygen + 2 Reduced adrenal ferredoxin + 2 H+ <=> 2-Deoxyecdysone + 2 Oxidized adrenal ferredoxin + H2O (R08134, EC 1.14.15.44). Catalysed by 3-dehydro-2,22-dideoxyecdysone 22-hydroxylase: dib (122538377).
3. 2-Deoxyecdysone <=> Ecdysone (R08135, EC 1.14.-.-). Catalysed by ecdysteroid 2-hydroxylase: sad (122532950).
4. Ecdysone <=> 20-Hydroxyecdysone. Ecdysone + Reduced acceptor + Oxygen <=> 20-Hydroxyecdysone + Acceptor + H2O (R02374, EC 1.14.99.22). Catalysed by ecdysone 20-monooxygenase: shd (122537775).

## GDP-Man biosynthesis, Man => GDP-Man (module M01015, complete in this genome)
1. D-Mannose <=> D-Mannose 6-phosphate. ATP + D-Mannose <=> ADP + D-Mannose 6-phosphate (R01326, EC 2.7.1.1). Catalysed by hexokinase: Hex-A, 122539122.
2. D-Mannose 6-phosphate <=> D-Mannose 1-phosphate (R01818, EC 5.4.2.8). Catalysed by phosphomannomutase: Pmm2 (122534155).
3. D-Mannose 1-phosphate <=> GDP-mannose. GTP + D-Mannose 1-phosphate <=> Diphosphate + GDP-mannose (R00885, EC 2.7.7.13). Catalysed by mannose-1-phosphate guanylyltransferase: Gmppb (122527072), Gmppa (122534520).

## Polyamine biosynthesis, arginine => ornithine => putrescine (module M00134, complete in this genome)
1. L-Arginine <=> L-Ornithine. L-Arginine + H2O <=> L-Ornithine + Urea (R00551, EC 3.5.3.1). Catalysed by arginase: arg (122528235).
2. L-Ornithine <=> Putrescine. L-Ornithine <=> Putrescine + CO2 (R00670, EC 4.1.1.17). Catalysed by ornithine decarboxylase: 122531909, 122533997.

## Glutathione biosynthesis, glutamate => glutathione (module M00118, complete in this genome)
1. L-Glutamate <=> gamma-L-Glutamyl-L-cysteine. ATP + L-Glutamate + L-Cysteine <=> ADP + Orthophosphate + gamma-L-Glutamyl-L-cysteine (R00894, EC 6.3.2.2). Catalysed by glutamate---cysteine ligase catalytic subunit: Gclc (122526918); glutamate---cysteine ligase regulatory subunit: Gclm (122534001).
2. gamma-L-Glutamyl-L-cysteine <=> Glutathione. ATP + gamma-L-Glutamyl-L-cysteine + Glycine <=> ADP + Orthophosphate + Glutathione (R00497, EC 6.3.2.3). Catalysed by glutathione synthase: 122528691, 122530076.

## Sphingosine degradation (module M00100, complete in this genome)
1. Sphingosine <=> Sphingosine 1-phosphate. Sphingosine + ATP <=> Sphingosine 1-phosphate + ADP (R01926, EC 2.7.1.91). Catalysed by sphingosine kinase: Sk2 (122535943).
2. Sphingosine 1-phosphate <=> Ethanolamine phosphate. Sphingosine 1-phosphate <=> Ethanolamine phosphate + Hexadecenal (R06516, EC 4.1.2.27). Catalysed by sphinganine-1-phosphate aldolase: Sply (122527642).

## Glycogen degradation, glycogen => glucose-6P (module M00855, complete in this genome)
1. Starch <=> D-Glucose 1-phosphate. Starch + Orthophosphate <=> Amylose + D-Glucose 1-phosphate (R02111, EC 2.4.1.1). Catalysed by glycogen phosphorylase: Glyp (122528859); glycogen debranching enzyme: 122527393.
2. D-Glucose 1-phosphate <=> D-Glucose 6-phosphate (R08639, EC 5.4.2.2). Catalysed by phosphoglucomutase: Pgm1.

## GDP-L-Fuc biosynthesis, GDP-Man => GDP-L-Fuc (module M01016, complete in this genome)
1. GDP-mannose <=> GDP-4-dehydro-6-deoxy-D-mannose. GDP-mannose <=> GDP-4-dehydro-6-deoxy-D-mannose + H2O (R00888, EC 4.2.1.47). Catalysed by GDPmannose 4,6-dehydratase: Gmd (122530834).
2. GDP-4-dehydro-6-deoxy-D-mannose <=> GDP-L-fucose. GDP-L-fucose + NADP+ <=> GDP-4-dehydro-6-deoxy-D-mannose + NADPH + H+ (R05692, EC 1.1.1.271). Catalysed by GDP-L-fucose synthase: Gmer (122532641).

## Lysine degradation, lysine => saccharopine => acetoacetyl-CoA (module M00032, partly present)
1. L-Lysine <=> N6-(L-1,3-Dicarboxypropyl)-L-lysine. N6-(L-1,3-Dicarboxypropyl)-L-lysine + NADP+ + H2O <=> L-Lysine + 2-Oxoglutarate + NADPH + H+ (R00716, EC 1.5.1.8). Catalysed by alpha-aminoadipic semialdehyde synthase: LKRSDH (122527656).
2. N6-(L-1,3-Dicarboxypropyl)-L-lysine <=> L-2-Aminoadipate 6-semialdehyde. N6-(L-1,3-Dicarboxypropyl)-L-lysine + NAD+ + H2O <=> L-Glutamate + L-2-Aminoadipate 6-semialdehyde + NADH + H+ (R02313, EC 1.5.1.9). Catalysed by alpha-aminoadipic semialdehyde synthase: LKRSDH.
3. L-2-Aminoadipate 6-semialdehyde <=> L-2-Aminoadipate. L-2-Aminoadipate 6-semialdehyde + NAD+ + H2O <=> L-2-Aminoadipate + NADH + H+ (R03102, EC 1.2.1.31). Catalysed by aldehyde dehydrogenase family 7 member A1: Aldh7A1 (122530672). Alternatively: L-2-Aminoadipate 6-semialdehyde + NADP+ + H2O <=> L-2-Aminoadipate + NADPH + H+ (R03103, EC 1.2.1.31). Catalysed by aldehyde dehydrogenase family 7 member A1: Aldh7A1.
4. L-2-Aminoadipate <=> 2-Oxoadipate. L-2-Aminoadipate + 2-Oxoglutarate <=> 2-Oxoadipate + L-Glutamate (R01939, EC 2.6.1.39). Catalysed by kynurenine/2-aminoadipate aminotransferase: 122532090, 122534278.
5. 2-Oxoadipate + Enzyme N6-(lipoyl)lysine => [Dihydrolipoyllysine-residue succinyltransferase] S-glutaryldihydrolipoyllysine. 2-Oxoadipate + Enzyme N6-(lipoyl)lysine <=> [Dihydrolipoyllysine-residue succinyltransferase] S-glutaryldihydrolipoyllysine + CO2 (R01940, EC 1.2.4.-). Catalysed by 2-oxoadipate dehydrogenase E1 component: 122532961. Alternatively: 2-Oxoadipate + Thiamin diphosphate <=> 4-Carboxy-1-hydroxybutyryl-ThPP + CO2 (R13166, EC 1.2.4.-). Catalysed by 2-oxoadipate dehydrogenase E1 component: 122532961. Then: 4-Carboxy-1-hydroxybutyryl-ThPP + Enzyme N6-(lipoyl)lysine <=> [Dihydrolipoyllysine-residue succinyltransferase] S-glutaryldihydrolipoyllysine + Thiamin diphosphate (R13167, EC 1.2.4.-). Catalysed by 2-oxoadipate dehydrogenase E1 component: 122532961.
6. [Dihydrolipoyllysine-residue succinyltransferase] S-glutaryldihydrolipoyllysine => Glutaryl-CoA. Glutaryl-CoA + Enzyme N6-(dihydrolipoyl)lysine <=> CoA + [Dihydrolipoyllysine-residue succinyltransferase] S-glutaryldihydrolipoyllysine (R02571, EC 2.3.1.61). Catalysed by 2-oxoglutarate dehydrogenase E2 component (dihydrolipoamide succinyltransferase): 122529644.
  Alternative to steps 5-6: 2-Oxoadipate <=> Glutaryl-CoA. 2-Oxoadipate + CoA + NAD+ <=> Glutaryl-CoA + CO2 + NADH + H+ (R01933, EC 1.2.1.-). Catalysed by dihydrolipoyl dehydrogenase: 122527334; 2-oxoglutarate dehydrogenase E2 component (dihydrolipoamide succinyltransferase): 122529644; 2-oxoadipate dehydrogenase E1 component: 122532961.
7. New starting compound: Enzyme N6-(dihydrolipoyl)lysine <=> Enzyme N6-(lipoyl)lysine. Reaction R07618 (122527334), as in step 6 of module M00009.
8. From the product of step 6: Glutaryl-CoA <=> Crotonoyl-CoA. Glutaryl-CoA + Electron-transferring flavoprotein <=> Crotonoyl-CoA + Reduced electron-transferring flavoprotein + CO2 (R02488, EC 1.3.8.6). Catalysed by glutaryl-CoA dehydrogenase: 122532753.
9. Crotonoyl-CoA <=> (S)-3-Hydroxybutanoyl-CoA. Reaction R03026 (Echs1, Mtpalpha), as in step 26 of module M00087.
10. (S)-3-Hydroxybutanoyl-CoA <=> Acetoacetyl-CoA. Reaction R01975. No gene is listed for this step.

## GPI-anchor biosynthesis, core oligosaccharide (module M00065, partly present)
1. 1-Phosphatidyl-D-myo-inositol <=> (GlcNAc)1 (Ino-P)1. UDP-N-acetyl-D-glucosamine + 1-Phosphatidyl-D-myo-inositol <=> UDP + G00143 (R05916, EC 2.4.1.198). Catalysed by phosphatidylinositol N-acetylglucosaminyltransferase subunit A: PIG-A (122538208); phosphatidylinositol N-acetylglucosaminyltransferase subunit C: PIG-C (122535064); phosphatidylinositol N-acetylglucosaminyltransferase subunit Q: PIG-Q (122534941); phosphatidylinositol N-acetylglucosaminyltransferase subunit P: PIG-P (122532649).
2. (GlcNAc)1 (Ino-P)1 <=> (GlcN)1 (Ino-P)1. G00143 + H2O <=> G00144 + Acetate (R05917, EC 3.5.1.89). Catalysed by N-acetylglucosaminylphosphatidylinositol deacetylase: PIG-L (122537091).
3. (GlcN)1 (Ino-P)1 <=> (GlcN)1 (Ino(acyl)-P)1. G00144 + Palmitoyl-CoA <=> G00145 + CoA (R05918, EC 2.3.-.-). Catalysed by glucosaminylphosphatidylinositol acyltransferase: PIG-Wa (122526904).
4. (GlcN)1 (Ino(acyl)-P)1 <=> (GlcN)1 (Ino(acyl)-P)1 (Man)1. Dolichyl phosphate D-mannose + G00145 <=> Dolichyl phosphate + G00146 (R05919, EC 2.4.1.-). Catalysed by GPI mannosyltransferase 1 subunit M: PIG-M (122536105); GPI mannosyltransferase 1 subunit X: 122533967.
5. (GlcN)1 (Ino(acyl)-P)1 (Man)1 <=> (GlcN)1 (Ino(acyl)-P)1 (Man)2. G00146 + Dolichyl phosphate D-mannose <=> G13128 + Dolichyl phosphate (R12350, EC 2.4.1.-). Catalysed by GPI mannosyltransferase 2: 122534888.
6. (GlcN)1 (Ino(acyl)-P)1 (Man)2 <=> (GlcN)1 (Ino(acyl)-P)1 (Man)2 (EtN)1 (P)1. G13128 + Phosphatidylethanolamine <=> G00148 + 1,2-Diacyl-sn-glycerol (R12351, EC 2.7.-.-). Catalysed by GPI ethanolamine phosphate transferase 1: PIG-N (122529639).
7. (GlcN)1 (Ino(acyl)-P)1 (Man)2 (EtN)1 (P)1 <=> (GlcN)1 (Ino(acyl)-P)1 (Man)3 (EtN)1 (P)1. Dolichyl phosphate D-mannose + G00148 <=> Dolichyl phosphate + G00149 (R05922, EC 2.4.1.-). Catalysed by GPI mannosyltransferase 3: PIG-B (122537651).
8. (GlcN)1 (Ino(acyl)-P)1 (Man)3 (EtN)1 (P)1 <=> (GlcN)1 (Ino(acyl)-P)1 (Man)3 (EtN)2 (P)2. Phosphatidylethanolamine + G00149 <=> 1,2-Diacyl-sn-glycerol + G13044 (R08107, EC 2.7.-.-). Catalysed by GPI ethanolamine phosphate transferase 2/3 subunit F: PIG-F (122527584); GPI ethanolamine phosphate transferase 3 subunit O: PIG-O (122536813).
9. (GlcN)1 (Ino(acyl)-P)1 (Man)3 (EtN)2 (P)2 <=> (GlcN)1 (Ino(acyl)-P)1 (Man)3 (EtN)3 (P)3. Phosphatidylethanolamine + G13044 <=> 1,2-Diacyl-sn-glycerol + G13152 (R12702, EC 2.7.-.-). Catalysed by GPI ethanolamine phosphate transferase 2/3 subunit F: PIG-F; ethanolamine phosphate transferase 2 subunit G: PIG-G (122537860).

## Photorespiration (module M00532, partly present)
1. D-Ribulose 1,5-bisphosphate <=> 2-Phosphoglycolate + 3-Phospho-D-glycerate. Reaction R03140. No gene is listed for this step.
2. 2-Phosphoglycolate <=> Glycolate. 2-Phosphoglycolate + H2O <=> Glycolate + Orthophosphate (R01334, EC 3.1.3.18). Catalysed by phosphoglycolate phosphatase: 122529284, 122529286.
3. Glycolate + Oxygen <=> Glyoxylate + Hydrogen peroxide (R00475, EC 1.1.3.15). Catalysed by (S)-2-hydroxy-acid oxidase: Hao (122536730).
4. Hydrogen peroxide => Oxygen. 2 Hydrogen peroxide <=> Oxygen + 2 H2O (R00009, EC 1.11.1.6). Catalysed by catalase: Cat (122529290).
5. From the product of step 3: Glyoxylate + L-Glutamate <=> 2-Oxoglutarate + Glycine. Glycine + 2-Oxoglutarate <=> Glyoxylate + L-Glutamate (R00372, EC 2.6.1.44). Catalysed by alanine-glyoxylate transaminase / (R)-3-amino-2-methylpropionate-pyruvate transaminase: 122531703; alanine-glyoxylate transaminase / serine-glyoxylate transaminase / serine-pyruvate transaminase: Agxt (122536684).
